# Limonene and pinene degradation - Shewanella sp. MR-4
KEGG pathway she00903
Organism: Shewanella sp. MR-4 (Prokaryotes > Bacteria > other Gammaproteobacteria > Shewanella)
The steps and any description are KEGG's general ones. This genome's genes are matched to them by orthology.
Class: Metabolism > Metabolism of terpenoids and polyketides

Reactions
* (3S,6R)-6-Isopropenyl-3-methyl-2-oxo-oxepanone => (5R)-6-Hydroxy-5-isopropenyl-2-methylhexanoate. (3S,6R)-6-Isopropenyl-3-methyl-2-oxo-oxepanone + H2O <=> (5R)-6-Hydroxy-5-isopropenyl-2-methylhexanoate (R06391, EC 3.1.1.83). Catalysed by epsilon-lactone hydrolase: Shewmr4_0610.
* (4R,7R)-4-Isopropenyl-7-methyl-2-oxo-oxepanone => (3R)-6-Hydroxy-3-isopropenyl-heptanoate. (4R,7R)-4-Isopropenyl-7-methyl-2-oxo-oxepanone + H2O <=> (3R)-6-Hydroxy-3-isopropenyl-heptanoate (R06390, EC 3.1.1.83). Catalysed by epsilon-lactone hydrolase: Shewmr4_0610.
* (3S,6S)-6-Isopropenyl-3-methyl-2-oxo-oxepanone => (5S)-6-Hydroxy-5-isopropenyl-2-methylhexanoate. (3S,6S)-6-Isopropenyl-3-methyl-2-oxo-oxepanone + H2O <=> (5S)-6-Hydroxy-5-isopropenyl-2-methylhexanoate (R06393, EC 3.1.1.83). Catalysed by epsilon-lactone hydrolase: Shewmr4_0610.
* (4S,7R)-4-Isopropenyl-7-methyl-2-oxo-oxepanone => (3S)-6-Hydroxy-3-isopropenyl-heptanoate. (4S,7R)-4-Isopropenyl-7-methyl-2-oxo-oxepanone + H2O <=> (3S)-6-Hydroxy-3-isopropenyl-heptanoate (R06392, EC 3.1.1.83). Catalysed by epsilon-lactone hydrolase: Shewmr4_0610.
